# Cardiolipin Biosynthesis CL(i-13:0/i-22:0/18:2(9Z,11Z)/a-25:0) (SMP0060177, PW061126)

Organism: Homo sapiens
Category: Disease

## Summary
Cardiolipin (CL) is an important component of the inner mitochondrial membrane where it constitutes about 20% of the total lipid composition. It is essential for the optimal function of numerous enzymes that are involved in mitochondrial energy metabolism. (Wikipedia) Cardiolipin biosynthesis occurs mainly in the mitochondria, but there also exists an alternative synthesis route for CDP-diacylglycerol that takes place in the endoplasmic reticulum. This second route may supplement this pathway. All membrane-localized enzymes are coloured dark green in the image. First, dihydroxyacetone phosphate (or glycerone phosphate) from glycolysis is used by the cytosolic enzyme glycerol-3-phosphate dehydrogenase [NAD(+)] to synthesize sn-glycerol 3-phosphate. Second, the mitochondrial outer membrane enzyme glycerol-3-phosphate acyltransferase esterifies an acyl-group to the sn-1 position of sn-glycerol 3-phosphate to form 1-acyl-sn-glycerol 3-phosphate (lysophosphatidic acid or LPA). Third, the enzyme 1-acyl-sn-glycerol-3-phosphate acyltransferase converts LPA into phosphatidic acid (PA or 1,2-diacyl-sn-glycerol 3-phosphate) by esterifying an acyl-group to the sn-2 position of the glycerol backbone. PA is then transferred to the inner mitochondrial membrane to continue cardiolipin synthesis. Fourth, magnesium-dependent phosphatidate cytidylyltransferase catalyzes the conversion of PA into CDP-diacylglycerol. Fifth, CDP-diacylglycerol--glycerol-3-phosphate 3-phosphatidyltransferase synthesizes phosphatidylglycerophosphate (PGP). Sixth, phosphatidylglycerophosphatase and protein-tyrosine phosphatase dephosphorylates PGP to form phosphatidylglycerol (PG). Last, cardiolipin synthase catalyzes the synthesis of cardiolipin by transferring a phosphatidyl group from a second CDP-diacylglycerol to PG. It requires a divalent metal cation cofactor. Newly synthesized cardiolipins undergo remodeling, a process carried out by the enzyme tafazzin. A mutated tafazzin gene disrupts this post-synthetic remodeling and causes Barth syndrome (BTHS), an X-linked human disease (PMID: 16973164). BTHS patients seem to lack acyl specificity and consequently, many potential cardiolipin species can exist (PMID: 16226238).

## Reactions and transport
1. NADH + Dihydroxyacetone phosphate + Hydrogen Ion => NAD + Glycerol 3-phosphate; enzyme: Glycerol-3-phosphate dehydrogenase [NAD(+)], cytoplasmic (GPD1)
2. Isotridecanoyl-CoA + Glycerol 3-phosphate => Coenzyme A + LPA(i-13:0/0:0); enzyme: Glycerol-3-phosphate acyltransferase 1, mitochondrial (GPAM)
3. LPA(i-13:0/0:0) + Isodocosanoyl-CoA => Coenzyme A + PA(i-13:0/i-22:0); enzyme: 1-acyl-sn-glycerol-3-phosphate acyltransferase epsilon (AGPAT5)
4. Cytidine triphosphate + PA(i-13:0/i-22:0) => CDP-DG(i-13:0/i-22:0) + Pyrophosphate; enzyme: Phosphatidate cytidylyltransferase 2 (CDS2); EC 2.7.7.41
5. CDP-DG(i-13:0/i-22:0) + Glycerol 3-phosphate => Cytidine monophosphate + PGP(i-13:0/i-22:0); enzyme: CDP-diacylglycerol--glycerol-3-phosphate 3-phosphatidyltransferase, mitochondrial (PGS1); EC 2.7.8.5
6. Water + PGP(i-13:0/i-22:0) => PG(i-13:0/i-22:0) + Phosphate; enzyme: Phosphatidylglycerophosphatase and protein-tyrosine phosphatase 1 (PTPMT1)
7. CDP-DG(18:2(9Z,11Z)/a-25:0) + PG(i-13:0/i-22:0) => Cytidine monophosphate + CL(i-13:0/i-22:0/18:2(9Z,11Z)/a-25:0); enzyme: Cardiolipin synthase (CRLS1)

## Linked pathways
Glycolysis via Dihydroxyacetone phosphate

## Proteins
Phosphatidate cytidylyltransferase 2 (CDS2, O95674); Cardiolipin synthase (CRLS1, Q9UJA2); CDP-diacylglycerol--glycerol-3-phosphate 3-phosphatidyltransferase, mitochondrial (PGS1, Q32NB8); Glycerol-3-phosphate acyltransferase 1, mitochondrial (GPAM, Q9HCL2); Glycerol-3-phosphate dehydrogenase [NAD(+)], cytoplasmic (GPD1, P21695); Phosphatidylglycerophosphatase and protein-tyrosine phosphatase 1 (PTPMT1, Q8WUK0); 1-acyl-sn-glycerol-3-phosphate acyltransferase epsilon (AGPAT5, Q9NUQ2)

## Metabolites
CDP-DG(18:2(9Z,11Z)/a-25:0); CDP-DG(i-13:0/i-22:0); CL(i-13:0/i-22:0/18:2(9Z,11Z)/a-25:0); Coenzyme A; Cytidine monophosphate; Cytidine triphosphate; Dihydroxyacetone phosphate; Glycerol 3-phosphate; Hydrogen Ion; Isodocosanoyl-CoA; Isotridecanoyl-CoA; LPA(i-13:0/0:0); NAD; NADH; PA(i-13:0/i-22:0); PG(i-13:0/i-22:0); PGP(i-13:0/i-22:0); Phosphate; Pyrophosphate; Water

## References
PMID 16678169, PMID 21173190, PMID 22409430, PMID 18238778, PMID 16460752, PMID 24549054, PMID 7772607, PMID 14702039, PMID 17974005